Branched-Chain Amino Acid Biosynthesis in Aquifex aeolicus VF5
Subsystem of Aquifex aeolicus VF5 SEED model (Fxe/biomodels), a genome-scale metabolic model of Aquifex aeolicus VF5. It holds 18 reactions and 8 genes.

1. 2-Acetolactate methylmutase, EC 1.1.1.86
   ALCTT <=> 2-Oxo-3-hydroxyisovalerate  (cytosol)
   Genes: peg.868

2. (R)-2,3-Dihydroxy-3-methylbutanoate:NADP+ oxidoreductase, EC 1.1.1.86
   NADP + 2,3-Dihydroxy-isovalerate <=> NADPH + H+ + 2-Oxo-3-hydroxyisovalerate  (cytosol)
   Genes: peg.868

3. 2,3-Dihydroxy-3-methylbutanoate hydro-lyase, EC 4.2.1.9
   2,3-Dihydroxy-isovalerate => H2O + 3-Methyl-2-oxobutanoate  (cytosol)
   Genes: peg.585

4. 3-Carboxy-3-hydroxy-4-methylpentanoate 3-methyl-2-oxobutanoate-lyase, EC 2.3.3.13
   H2O + Acetyl-CoA + 3-Methyl-2-oxobutanoate => CoA + H+ + 2-Isopropylmalate  (cytosol)
   Genes: peg.1446

5. 2-Isopropylmalate hydro-lyase, EC 4.2.1.33
   2-Isopropylmalate <=> H2O + 2-Isopropylmaleate  (cytosol)
   Genes: peg.656 and peg.979

6. 3-Isopropylmalate hydro-lyase, EC 4.2.1.33
   3-Isopropylmalate <=> H2O + 2-Isopropylmaleate  (cytosol)
   Genes: peg.656 and peg.979

7. 3-Isopropylmalate:NAD+ oxidoreductase, EC 1.1.1.85
   NAD + 3-Isopropylmalate <=> NADH + H+ + 2-isopropyl-3-oxosuccinate  (cytosol)
   Genes: peg.182

8. 2-Oxo-4-methyl-3-carboxypentanoate decarboxylation
   H+ + 2-isopropyl-3-oxosuccinate => CO2 + 4MOP  (cytosol)
   Genes: none (spontaneous)

9. citraconate hydratase, EC 4.2.1.33
   D-erythro-3-Methylmalate <=> H2O + Citraconate  (cytosol)
   Genes: peg.656 and peg.979

10. Citramalate dehydratase, EC 4.2.1.33
   D-Citramalate <=> H2O + Citraconate  (cytosol)
   Genes: peg.656 and peg.979

11. D-erythro-3-Methylmalate:NAD+ oxidoreductase (decarboxylating), EC 1.1.1.85
   NAD + D-erythro-3-Methylmalate <=> NADH + CO2 + 2-Oxobutyrate  (cytosol)
   Genes: peg.182

12. (S)-2-Aceto-2-hydroxybutanoate pyruvate-lyase (carboxylating), EC 2.2.1.6
   2-Oxobutyrate + 2-Hydroxyethyl-ThPP <=> TPP + 2-Aceto-2-hydroxybutanoate  (cytosol)
   Genes: peg.1286 and peg.334

13. pyruvate:thiamin diphosphate acetaldehydetransferase, EC 2.2.1.6
   Pyruvate + TPP + H+ => CO2 + 2-Hydroxyethyl-ThPP  (cytosol)
   Genes: peg.1286 and peg.334

14. 2-Acetolactate pyruvate-lyase (carboxylating), EC 2.2.1.6
   TPP + ALCTT <=> Pyruvate + 2-Hydroxyethyl-ThPP  (cytosol)
   Genes: peg.1286 and peg.334

15. Citramalate synthase, EC 2.3.1.182
   H2O + Acetyl-CoA + Pyruvate => CoA + H+ + D-Citramalate  (cytosol)

16. (S)-2-Aceto-2-hydroxybutanoate:NADP+ oxidoreductase (isomerizing), EC 1.1.1.86
   2-Aceto-2-hydroxybutanoate <=> (R)-3-Hydroxy-3-methyl-2-oxopentanoate  (cytosol)
   Genes: peg.868

17. (R)-2,3-Dihydroxy-3-methylpentanoate:NADP+ oxidoreductase, EC 1.1.1.86
   NADP + 2,3-Dihydroxy-3-methylvalerate <=> NADPH + H+ + (R)-3-Hydroxy-3-methyl-2-oxopentanoate  (cytosol)
   Genes: peg.868

18. (R)-2,3-Dihydroxy-3-methylpentanoate hydro-lyase, EC 4.2.1.9
   2,3-Dihydroxy-3-methylvalerate => H2O + 3MOP  (cytosol)
   Genes: peg.585